Lipopolysaccharide biosynthesis in Kocuria rhizophila DC2201
Subsystem of KBase model GCF_000010285.1, a genome-scale metabolic model of Kocuria rhizophila DC2201. It holds 18 reactions.
The model file names no subsystems; reactions are grouped by the subsystem or pathway that their identifiers have in BiGG, VMH, KEGG or MetaCyc, so a group may be only a fragment of its pathway.

1. (R)-3-Hydroxytetradecanoly-[acyl-carrier-protein]:UDP-N-acetyl-glucosamine 3-O-(3-hydroxytetradecanoyl)transferase (rxn06729_c0), EC 2.3.1.129
   UDP-N-acetylglucosamine + H+ + HMA → UDP-3-O-(beta-hydroxymyristoyl)-N-acetylglucosamine + ACP  (cytosol)
   KEGG R04567

2. UDP-3-O-[(3R)-3-hydroxymyristoyl]-N-acetylglucosamine amidohydrolase (rxn03146_c0), EC 3.5.1.108
   H2O + UDP-3-O-(beta-hydroxymyristoyl)-N-acetylglucosamine → Acetate + UDP-3-O-(beta-hydroxymyristoyl)-D-glucosamine  (cytosol)
   KEGG R04587

3. (3R)-3-hydroxymyristoyl-[acyl-carrier protein]:UDP-3-O-[(3R)-3-hydroxymyristoyl]-alpha-D-glucosamine N-acetyltransferase (rxn06723_c0), EC 2.3.1.191
   UDP-3-O-(beta-hydroxymyristoyl)-D-glucosamine + HMA → UDP-2,3-bis(3-hydroxytetradecanoyl)glucosamine + ACP  (cytosol)
   KEGG R04550

4. UDP-2,3-bis(3-hydroxytetradecanoyl)glucosamine:2,3-bis-(3-hydroxytetradecanoyl)-alpha-D-glucosaminyl-1-phosphate 2,3-bis(3-hydroxytetradecanoyl)-glucosaminyltransferase (rxn03159_c0), EC 2.4.1.182
   UDP-2,3-bis(3-hydroxytetradecanoyl)glucosamine + Lipid X → UDP + Lipid A disaccharide  (cytosol)
   KEGG R04606

5. ATP:2,3,2',3'-tetrakis(3-hydroxytetradecanoyl)-D-glucosaminyl-beta-D-1,6-glucosaminyl-alpha-phosphate 4-O'-phosphotransferase (rxn03181_c0), EC 2.7.1.130
   ATP + Lipid A disaccharide → ADP + H+ + Lipid IV(A)  (cytosol)
   KEGG R04657

6. CMP-3-deoxy-D-manno-oct-2-ulosonate:lipid IVA 3-deoxy-D-manno-oct-2-ulosonate transferase (rxn03182_c0), EC 2.4.99.12
   CMP-KDO + Lipid IV(A) → CMP + H+ + KDO-lipid IV(A)  (cytosol)
   KEGG R04658

7. CMP-3-deoxy-D-manno-oct-2-ulosonate:(KDO)-lipid IVA 3-deoxy-D-manno-oct-2-ulosonate transferase (rxn03439_c0), EC 2.4.99.13
   CMP-KDO + KDO-lipid IV(A) → CMP + H+ + kdo2-lipid iva  (cytosol)
   KEGG R06285

8. Endotoxin Synthesis (lauroyl transferase) (rxn06865_c0), EC 2.3.1.-, 2.3.1.241
   kdo2-lipid iva + Dodecanoyl-ACP → Lauroyl-KDO2-lipid IV(A) + ACP  (cytosol)
   KEGG R05146

9. Endotoxin Synthesis (myristoyl transferase) (rxn06848_c0), EC 2.3.1.-
   Lauroyl-KDO2-lipid IV(A) + Myristoyl-ACP → kdo2-lipid a + ACP  (cytosol)
   KEGG R05075

10. UDP-2,3-bis[(3R)-3-hydroxymyristoyl]-alpha-D-glucosamine 2,3-bis[(3R)-3-hydroxymyristoyl]-beta-D-glucosaminyl 1-phosphate phosphohydrolase (rxn03130_c0), EC 3.6.1.54
   H2O + UDP-2,3-bis(3-hydroxytetradecanoyl)glucosamine → 2 H+ + UMP + Lipid X  (cytosol)
   KEGG R04549

11. phosphoenolpyruvate:D-arabinose-5-phosphate C-(1-carboxyvinyl)transferase (phosphate-hydrolysing, 2-carboxy-2-oxoethyl-forming) (rxn02331_c0), EC 2.5.1.55, 4.1.2.16
   H2O + Phosphoenolpyruvate + D-Arabinose5-phosphate → Phosphate + 3-Deoxy-D-manno-octulosonate8-phosphate  (cytosol)
   KEGG R03254

12. 3-Deoxy-D-manno-octulosonate-8-phosphate 8-phosphohydrolase (rxn02404_c0), EC 3.1.3.45
   H2O + 3-Deoxy-D-manno-octulosonate8-phosphate → Phosphate + KDO  (cytosol)
   KEGG R03350

13. CTP:3-deoxy-D-manno-octulosonate cytidylyltransferase (rxn02405_c0), EC 2.7.7.38
   CTP + KDO → PPi + H+ + CMP-KDO  (cytosol)
   KEGG R03351

14. D-glycero-beta-D-manno-heptose-7-phosphate aldose-ketose-isomerase (rxn03917_c0), EC 5.3.1.28
   Sedoheptulose7-phosphate → D-Glycero-D-manno-heptose7-phosphate  (cytosol)
   KEGG R09768

15. ATP:D-glycero-beta-D-manno-heptose 7-phosphate 1-phosphotransferase (rxn03918_c0), EC 2.7.1.167
   ATP + D-Glycero-D-manno-heptose7-phosphate → ADP + H+ + D-Glycero-D-manno-heptose1-7-bisphosphate  (cytosol)
   KEGG R05646

16. D-glycero-beta-D-manno-heptose 1,7-bisphosphate 7-phosphohydrolase (rxn03919_c0), EC 3.1.3.82
   H2O + D-Glycero-D-manno-heptose1-7-bisphosphate → Phosphate + D-Glycero-D-manno-heptose1-phosphate  (cytosol)
   KEGG R05647

17. ATP:D-glycero-beta-D-manno-heptose 1-phosphate adenylyltransferase (rxn03916_c0), EC 2.7.7.70
   ATP + D-Glycero-D-manno-heptose1-phosphate → PPi + ADP-D-glycero-D-manno-heptose  (cytosol)
   KEGG R05644

18. ADP-D-glycero-D-manno-heptose 6-epimerase (rxn03511_c0), EC 5.1.3.20
   ADP-D-glycero-D-manno-heptose → ADP-L-glycero-D-manno-heptose  (cytosol)
   KEGG R05176